Proline, 4-hydroxyproline uptake and utilization in Polaromonas sp. JS666
Subsystem of Polaromonas_sp._JS666_SEED_model (yw595/SEED), a genome-scale metabolic model of Polaromonas sp. JS666. It holds 4 reactions and 2 genes.

reaction | equation | compartment | EC | gene rule | PMID
L-Glutamate 5-semialdehyde:NAD+ oxidoreductase | H2O + NAD + L-Glutamate5-semialdehyde ⇌ NADH + L-Glutamate + 2 H+ | cytosol | 1.5.1.12 | peg.4409 | -
Proline dehydrogenase | FAD + L-Proline ⇌ FADH2 + 1-Pyrroline-5-carboxylate | cytosol | 1.5.99.8 | peg.4409 | -
L-Proline,2-oxoglutarate:oxygen oxidoreductase (4-hydroxylating) | O2 + 2-Oxoglutarate + L-Proline → CO2 + Succinate + trans-4-Hydroxy-L-proline | cytosol | 1.14.11.2 | peg.1626 | -
trans-4-Hydroxy-L-proline:NAD+ oxidoreductase | FAD + trans-4-Hydroxy-L-proline ⇌ FADH2 + 3-Hydroxy-L-1-pyrroline-5-carboxylate | cytosol | 1.5.1.12 | peg.4409 | -

Genes: peg.4409, peg.1626